Galactose metabolism in Streptococcus pneumoniae GA18523
Subsystem of AGORA2 Streptococcus pneumoniae GA18523, a genome-scale metabolic model of Streptococcus pneumoniae GA18523, version 2.01. It holds 10 reactions and 13 genes.

- Water + Lactose 6-phosphate <-> 6-Phospho-D-galactose + D-glucose in the cytosol. 6-phospho-beta-galactosidase (EC 3.2.1.85), no gene assigned.
- Water + Lactose 6-phosphate <-> 6-Phospho-D-galactose + beta D-glucose in the cytosol. 6-phospho-beta-galactosidase (EC 3.2.1.85), encoded by SPAR54_RS12985 or SPAR54_RS05885.
- 6-Phospho-D-galactose <-> D-Tagatose 6-phosphate in the cytosol. galactose-6-phosphate isomerase (EC 5.3.1.26), encoded by SPAR54_RS13020 or SPAR54_RS13015.
- Water + Lactose -> D-Galactose + D-glucose in the cytosol. b-galactosidase (EC 3.2.1.23), encoded by SPAR54_RS03910 or SPAR54_RS06570.
- ATP + D-Galactose -> ADP + D-galactopyranose 1-phosphate + proton in the cytosol. Galactokinase (EC 2.7.1.6), encoded by SPAR54_RS09870.
- D-galactopyranose 1-phosphate + proton + UTP <-> Diphosphate + UDP-D-galactose(2-) in the cytosol. Galactose-1-Phosphate Uridylyltransferase (EC 2.7.7.10, 2.7.7.64), encoded by SPAR54_RS09865 or SPAR54_RS09765.
- UDPglucose <-> UDP-D-galactose(2-) in the cytosol. UDPglucose 4-Epimerase (EC 5.1.3.2), encoded by SPAR54_RS09935 or SPAR54_RS09760.
- D-galactopyranose 1-phosphate + UDPglucose <-> D-Glucose 1-phosphate + UDP-D-galactose(2-) in the cytosol. UDPglucose-Hexose-1-Phosphate Uridylyltransferase (EC 2.7.7.12), no gene assigned.
- D-Glucose 1-phosphate + proton + UTP <-> Diphosphate + UDPglucose in the cytosol. UTP-Glucose-1-Phosphate Uridylyltransferase (EC 2.7.7.9), encoded by SPAR54_RS12555.
- D-Tagatose 1,6-biphosphate <-> Dihydroxyacetone phosphate + Glyceraldehyde 3-phosphate in the cytosol. Tagatose-bisphosphate aldolase (EC 4.1.2.40), encoded by SPAR54_RS13005.